Cysteine and methionine metabolism in Treponema primitia (strain ATCC BAA-887 / DSM 12427 / ZAS-2)
Subsystem of Path2Models BMID000000140242, a genome-scale metabolic model of Treponema primitia (strain ATCC BAA-887 / DSM 12427 / ZAS-2). It holds 33 reactions and 43 genes.
The model assigns no subsystems; reactions are grouped by the KEGG pathway of their KEGG reaction, so a group may be only a fragment of its pathway. Arrows are two-way because the pipeline did not curate directions.

1. ATP:L-aspartate 4-phosphotransferase (MNXR861_i), EC 2.7.2.4
   ATP + L-aspartate(1-) ⇌ 4-phosphonato-L-aspartic acid(2-) + ADP  (intracellular)
   Genes: TREPR_2791 or TREPR_2974 or MetaCyc_GH5L_1129_MONOMER or MetaCyc_GH5L_1300_MONOMER
   KEGG R00480

2. L-Aspartate-4-semialdehyde:NADP+ oxidoreductase (phosphorylating) (MNXR832_i), EC 1.2.1.11
   H(+) + 4-phosphonato-L-aspartic acid(2-) + NADPH ⇌ L-aspartate 4-semialdehyde + NADP(+) + phosphate  (intracellular)
   Genes: TREPR_2977 or MetaCyc_GH5L_1126_MONOMER
   KEGG R02291

3. L-Homoserine:NAD+ oxidoreductase (MNXR3044_i), EC 1.1.1.3
   H(+) + NADH(2-) + L-aspartate 4-semialdehyde ⇌ L-homoserine zwitterion + NAD(+)  (intracellular)
   Genes: TREPR_2791
   KEGG R01773

4. L-homoserine:NADP+ oxidoreductase (MNXR3045_i), EC 1.1.1.3
   H(+) + L-aspartate 4-semialdehyde + NADPH ⇌ L-homoserine zwitterion + NADP(+)  (intracellular)
   Genes: TREPR_2791 or MetaCyc_GH5L_1300_MONOMER
   KEGG R01775

5. Succinyl-CoA:L-homoserine O-succinyltransferase (MNXR3051_i), EC 2.3.1.46
   CoA + O-succinyl-L-homoserinate(1-) ⇌ L-homoserine zwitterion + succinyl-CoA(5-)  (intracellular)
   Genes: TREPR_0373
   KEGG R01777

6. Acetyl-CoA:L-homoserine O-acetyltransferase (MNXR3046_i), EC 2.3.1.31
   CoA + O-acetyl-L-homoserine zwitterion ⇌ acetyl-CoA(4-) + L-homoserine zwitterion  (intracellular)
   KEGG R01776

7. acetyl-CoA:L-serine O-acetyltransferase (MNXR4808_i), EC 2.3.1.30
   CoA + O-acetyl-L-serine zwitterion ⇌ acetyl-CoA(4-) + L-serine  (intracellular)
   Genes: TREPR_3600 or TREPR_3719 or MetaCyc_GH5L_533_MONOMER
   KEGG R00586

8. L-Serine hydro-lyase (MNXR4815_i), EC 4.3.1.17
   2-aminoacrylic acid + H2O ⇌ L-serine  (intracellular)
   Genes: TREPR_1352
   KEGG R00590

9. L-serine hydro-lyase (adding homocysteine; L-cystathionine-forming) (MNXR1363_i), EC 4.2.1.22
   H2O + L-cystathionine dizwitterion ⇌ homocysteine zwitterion + L-serine  (intracellular)
   KEGG R01290

10. 5-Methyltetrahydrofolate:L-homocysteine S-methyltransferase (MNXR3495_i), EC 2.1.1.13, 2.1.1.14
   L-methionine zwitterion + (6S)-5,6,7,8-tetrahydrofolate ⇌ homocysteine zwitterion + 5-methyltetrahydrofolate(2-)  (intracellular)
   Genes: TREPR_0120 or TREPR_1556 or TREPR_2898 or MetaCyc_GH5L_1194_MONOMER or MetaCyc_GH5L_1199_MONOMER or MetaCyc_GH5L_1201_MONOMER or MetaCyc_GH5L_150_MONOMER
   KEGG R00946

11. L-cystathionine L-homocysteine-lyase (deaminating; pyruvate-forming) (MNXR1361_i), EC 4.4.1.8
   H2O + L-cystathionine dizwitterion ⇌ homocysteine zwitterion + NH4(+) + pyruvate  (intracellular)
   Genes: TREPR_0629 or TREPR_0836 or MetaCyc_GH5L_3152_MONOMER
   KEGG R01286

12. S-(5-deoxy-D-ribos-5-yl)-L-homocysteine homocysteine-lyase [(4S)-4,5-dihydroxypentan-2,3-dione-forming] (MNXR4623_i), EC 4.4.1.21
   homocysteine zwitterion + (S)-4,5-dihydroxypentane-2,3-dione ⇌ S-(5-deoxy-D-ribos-5-yl)-L-homocysteine zwitterion  (intracellular)
   Genes: TREPR_3176 or MetaCyc_GH5L_931_MONOMER
   KEGG R01291

13. S-Adenosyl-L-homocysteine homocysteinylribohydrolase (MNXR579_i), EC 3.2.2.9
   adenine + S-(5-deoxy-D-ribos-5-yl)-L-homocysteine zwitterion ⇌ S-adenosyl-L-homocysteine + H2O  (intracellular)
   Genes: TREPR_3166 or MetaCyc_GH5L_941_MONOMER
   KEGG R00194

14. S-Adenosyl-L-methionine:L-homocysteine S-methyltransferase (MNXR2929_i), EC 2.1.1.-, 2.1.1.10
   H(+) + S-adenosyl-L-homocysteine + L-methionine zwitterion ⇌ homocysteine zwitterion + S-adenosyl-L-methionine  (intracellular)
   Genes: TREPR_0120 or TREPR_1556 or TREPR_2898
   KEGG R00650

15. ATP:L-methionine S-adenosyltransferase (MNXR3487_i), EC 2.5.1.6
   H2O + ATP + L-methionine zwitterion ⇌ diphosphate(3-) + S-adenosyl-L-methionine + phosphate  (intracellular)
   Genes: TREPR_1033 or MetaCyc_GH5L_2962_MONOMER
   KEGG R00177

16. Trimethylaminoacetate:L-homosysteine S-methyltransferase (MNXR949_i), EC 2.1.1.5
   homocysteine zwitterion + betaine ⇌ N,N-dimethylglycine zwitterion + L-methionine zwitterion  (intracellular)
   Genes: TREPR_0120 or TREPR_1556 or TREPR_2898
   KEGG R02821

17. L-methionine methanethiol-lyase (deaminating;2-oxobutanoate-forming) (MNXR3491_i), EC 4.4.1.11
   H2O + L-methionine zwitterion ⇌ NH4(+) + 2-oxobutanoate + methanethiol  (intracellular)
   Genes: TREPR_1228 or MetaCyc_GH5L_2776_MONOMER
   KEGG R00654

18. L-cystathionine cysteine-lyase (deaminating; 2-oxobutanoate-forming) (MNXR1358_i), EC 4.4.1.1
   H2O + L-cystathionine dizwitterion ⇌ NH4(+) + 2-oxobutanoate + L-cysteine zwitterion  (intracellular)
   Genes: MetaCyc_GH5L_3347_MONOMER or MetaCyc_GH5L_3348_MONOMER
   KEGG R01001

19. O-Succinyl-L-homoserine succinate-lyase (deaminating; 2-oxobutanoate-forming) (MNXR4845_i), EC 2.5.1.48, 4.2.99.9
   H(+) + H2O + O-succinyl-L-homoserinate(1-) ⇌ 2 H(+) + NH4(+) + 2-oxobutanoate + succinate(2-)  (intracellular)
   Genes: MetaCyc_GH5L_3152_MONOMER
   KEGG R00999

20. L-Cystine L-Cysteine-lyase (deaminating) (MNXR1351_i), EC 4.4.1.1, 4.4.1.8
   H2O + L-cystine zwitterion ⇌ NH4(+) + pyruvate + 3-disulfanyl-L-alanine zwitterion  (intracellular)
   Genes: TREPR_0629 or TREPR_0836
   KEGG R02408

21. L-Cysteine hydrogen-sulfide-lyase (deaminating; pyruvate-forming) (MNXR32753_i), EC 4.1.99.1, 4.4.1.1, 4.4.1.8
   H2O + L-cysteine zwitterion ⇌ H(+) + NH4(+) + pyruvate + hydrogen sulfide  (intracellular)
   Genes: TREPR_0629 or TREPR_0836 or MetaCyc_GH5L_3347_MONOMER or MetaCyc_GH5L_3348_MONOMER
   KEGG R00782

22. O3-acetyl-L-serine:hydrogen-sulfide 2-amino-2-carboxyethyltransferase (MNXR30965_i), EC 2.5.1.47, 2.5.1.49, 2.5.1.65, 4.2.99.8
   acetate + L-cysteine zwitterion ⇌ O-acetyl-L-serine zwitterion + hydrogen sulfide  (intracellular)
   Genes: TREPR_3713 or TREPR_3753 or MetaCyc_GH5L_393_MONOMER or MetaCyc_GH5L_430_MONOMER
   KEGG R00897

23. O3-Acetyl-L-serine acetate-lyase (adding hydrogen sulfide) (MNXR1354_i), EC 2.5.1.47, 2.5.1.48
   H(+) + S-sulfo-L-cysteine + acetate ⇌ trioxidosulfanidosulfate(1-) + O-acetyl-L-serine zwitterion  (intracellular)
   Genes: TREPR_3713 or MetaCyc_GH5L_393_MONOMER or MetaCyc_GH5L_430_MONOMER
   KEGG R03132

24. O-acetyl-L-homoserine:hydrogen sulfide S-(3-amino-3-carboxypropyl)transferase (MNXR30666_i), EC 2.5.1.49, 4.2.99.10, 4.2.99.8
   O-acetyl-L-homoserine zwitterion + hydrogen sulfide ⇌ homocysteine zwitterion + acetate  (intracellular)
   Genes: MetaCyc_GH5L_1194_MONOMER or MetaCyc_GH5L_1199_MONOMER or MetaCyc_GH5L_1201_MONOMER or MetaCyc_GH5L_48_MONOMER
   KEGG R01287

25. 5-Methyltetrahydropteroyltri-L-glutamate:L-homocysteine S-methyltransferase (MNXR7613_i), EC 2.1.1.14
   homocysteine zwitterion + 5-methyltetrahydropteroyltri-L-glutamate(4-) ⇌ tetrahydropteroyltri-L-glutamate(4-) + L-methionine zwitterion  (intracellular)
   Genes: TREPR_0120 or TREPR_1556 or TREPR_2898 or MetaCyc_GH5L_1194_MONOMER or MetaCyc_GH5L_1199_MONOMER or MetaCyc_GH5L_1201_MONOMER
   KEGG R04405

26. O-Succinyl-L-homoserine succinate-lyase (adding cysteine) (MNXR4843_i), EC 2.5.1.48, 4.2.99.9
   H(+) + succinate(2-) + L-cystathionine dizwitterion ⇌ L-cysteine zwitterion + O-succinyl-L-homoserinate(1-)  (intracellular)
   Genes: MetaCyc_GH5L_3152_MONOMER
   KEGG R03260

27. L-cysteine:2-oxoglutarate aminotransferase (MNXR1357_i), EC 2.6.1.1
   2-oxoglutarate + L-cysteine zwitterion ⇌ 3-mercaptopyruvate + glutamate(1-)  (intracellular)
   Genes: TREPR_2697
   KEGG R00896

28. L-Cysteine:2-oxoglutarate aminotransferase (MNXR30967_i), EC 2.6.1.1, 2.6.1.3
   2-oxoglutarate + L-cysteine zwitterion ⇌ 3-mercaptopyruvate + L-glutamate  (intracellular)
   Genes: TREPR_2697
   KEGG R00895

29. L-cysteate:2-oxoglutarate aminotransferase (MNXR31786_i), EC 2.6.1.1
   2-oxoglutarate + L-cysteate(1-) ⇌ 3-sulfonatopyruvate(2-) + L-glutamate  (intracellular)
   Genes: TREPR_2697 or MetaCyc_GH5L_848_MONOMER or MetaCyc_GH5L_1392_MONOMER
   KEGG R02433

30. 3-sulfino-L-alanine:2-oxoglutarate aminotransferase (MNXR54915_i), EC 2.6.1.-, 2.6.1.1
   2-oxoglutarate + 3-sulfino-L-alanine ⇌ 3-sulfinyl-pyruvate + L-glutamate  (intracellular)
   Genes: TREPR_2697
   KEGG R02619

31. 5-Methylthio-5-deoxy-D-ribose-1-phosphate ketol-isomerase (MNXR3650_i), EC 5.3.1.23
   S-methyl-5-thio-alpha-D-ribose 1-phosphate(2-) ⇌ S-methyl-5-thio-D-ribulose 1-phosphate(2-)  (intracellular)
   Genes: TREPR_0035 or MetaCyc_GH5L_227_MONOMER
   KEGG R04420

32. S-methyl-5'-thioadenosine:phosphate S-methyl-5-thio-alpha-D-ribosyl-transferase (MNXR3639_i), EC 2.4.2.28
   adenine + S-methyl-5-thio-alpha-D-ribose 1-phosphate(2-) ⇌ 5'-S-methyl-5'-thioadenosine + phosphate  (intracellular)
   Genes: TREPR_0033 or MetaCyc_GH5L_229_MONOMER
   KEGG R01402

33. Methylthioadenosine methylthioribohydrolase (MNXR55735_i), EC 3.2.2.16, 3.2.2.9
   adenine + 5-S-methyl-5-thio-alpha-D-ribofuranose ⇌ 5'-S-methyl-5'-thioadenosine + H2O  (intracellular)
   Genes: TREPR_3166 or MetaCyc_GH5L_941_MONOMER
   KEGG R01401

Genes: TREPR_2791, TREPR_2974, MetaCyc_GH5L_1129_MONOMER, MetaCyc_GH5L_1300_MONOMER, TREPR_2977, MetaCyc_GH5L_1126_MONOMER, TREPR_0035, MetaCyc_GH5L_227_MONOMER, TREPR_0033, MetaCyc_GH5L_229_MONOMER, TREPR_3166, MetaCyc_GH5L_941_MONOMER, TREPR_0120, TREPR_1556, TREPR_2898, MetaCyc_GH5L_1194_MONOMER, MetaCyc_GH5L_1199_MONOMER, MetaCyc_GH5L_1201_MONOMER, MetaCyc_GH5L_150_MONOMER, TREPR_0629, TREPR_0836, MetaCyc_GH5L_3152_MONOMER, TREPR_1033, MetaCyc_GH5L_2962_MONOMER, TREPR_3176, MetaCyc_GH5L_931_MONOMER, TREPR_1228, MetaCyc_GH5L_2776_MONOMER, TREPR_3713, TREPR_3753, MetaCyc_GH5L_393_MONOMER, MetaCyc_GH5L_430_MONOMER, TREPR_3600, TREPR_3719, MetaCyc_GH5L_533_MONOMER, TREPR_1352, TREPR_2697, MetaCyc_GH5L_848_MONOMER, MetaCyc_GH5L_1392_MONOMER, MetaCyc_GH5L_3347_MONOMER, MetaCyc_GH5L_3348_MONOMER, TREPR_0373, MetaCyc_GH5L_48_MONOMER